One subsystem of Path2Models BMID000000142330, a genome-scale metabolic model of Bacillus thuringiensis MC28: 4 reactions and 3 genes.
The model assigns no subsystems; reactions are grouped by the KEGG pathway of their KEGG reaction, so a group may be only a fragment of its pathway. Arrows are two-way because the pipeline did not curate directions.

1. octanoyl-[acp]:sulfur sulfurtransferase, EC 2.8.1.8
   2 5'-deoxyadenosine + 2 L-methionine zwitterion + Lipoyl-[acp] <=> 2 S-adenosyl-L-methionine + 2 a sulfur acceptor + octanoyl-[acyl-carrier protein]  (intracellular)
   Genes: MC28_4238

2. protein N6-(octanoyl)lysine:sulfur sulfurtransferase, EC 2.8.1.8
   2 5'-deoxyadenosine + 2 L-methionine zwitterion + a [lipoyl-carrier protein] N6-lipoyl-L-lysine <=> 2 S-adenosyl-L-methionine + Protein N6-(octanoyl)lysine + 2 a sulfur acceptor  (intracellular)
   Genes: MC28_4238

3. R07771, EC 2.7.7.63
   AMP + a [lipoyl-carrier protein] N6-lipoyl-L-lysine <=> lipoyl-AMP(1-) + apoprotein  (intracellular)
   Genes: MC28_0324 or MC28_3502

4. ATP:lipoate adenylyltransferase, EC 2.7.7.63
   H(+) + lipoate + ATP <=> diphosphate(3-) + lipoyl-AMP(1-)  (intracellular)
   Genes: MC28_0324 or MC28_3502

Subsystem: Lipoic acid metabolism